iAF692-acetate (desmondlun/MOST): Glycolysis / Gluconeogenesis
Organism: an organism or community that the file does not name
15 reactions.
The model file names no subsystems; reactions are grouped by the subsystem or pathway that their identifiers have in BiGG, VMH, KEGG or MetaCyc, so a group may be only a fragment of its pathway.

1. fructose-bisphosphate aldolase, EC 4.1.2.13
   D-Fructose 1 6-bisphosphate <-> Dihydroxyacetone phosphate + Glyceraldehyde 3-phosphate  (cytosol)

2. triose-phosphate isomerase, EC 5.3.1.1
   Dihydroxyacetone phosphate <-> Glyceraldehyde 3-phosphate  (cytosol)

3. _fructose-bisphosphatase, EC 3.1.3.11
   D-Fructose 1 6-bisphosphate + H2O -> D-Fructose 6-phosphate + Phosphate  (cytosol)

4. glucose-6-phosphate isomerase, EC 5.3.1.9
   D-Glucose 6-phosphate <-> D-Fructose 6-phosphate  (cytosol)

5. alcohol dehydrogenase ethanol NADP, EC 1.1.1.1, 1.1.1.184, 1.1.1.2
   Ethanol + Nicotinamide adenine dinucleotide phosphate <-> Acetaldehyde + H+ + Nicotinamide adenine dinucleotide phosphate - reduced  (cytosol)

6. phosphoglycerate mutase, EC 5.4.2.1, 5.4.2.11, 5.4.2.12
   D-Glycerate 2-phosphate <-> 3-Phospho-D-glycerate  (cytosol)

7. phosphoglycerate kinase, EC 2.7.2.3
   3-Phospho-D-glycerate + ATP <-> 3-Phospho-D-glyceroyl phosphate + ADP  (cytosol)

8. glyceraldehyde-3-phosphate dehydrogenase, EC 1.2.1.12, 1.2.1.59
   3-Phospho-D-glyceroyl phosphate + H+ + Nicotinamide adenine dinucleotide - reduced -> Glyceraldehyde 3-phosphate + Nicotinamide adenine dinucleotide + Phosphate  (cytosol)

9. _acylphosphatase, EC 3.6.1.7
   3-Phospho-D-glyceroyl phosphate + H2O -> 3-Phospho-D-glycerate + H+ + Phosphate  (cytosol)

10. glycogen phosphorylase
   glycogen + Phosphate -> D-Glucose 1-phosphate  (cytosol)

11. L-lactate dehydrogenase, EC 1.1.1.27
   L-Lactate + Nicotinamide adenine dinucleotide <-> H+ + Nicotinamide adenine dinucleotide - reduced + Pyruvate  (cytosol)

12. phosphoenolpyruvate synthase, EC 2.7.9.2
   ATP + H2O + Pyruvate -> AMP + 2 H+ + Phosphoenolpyruvate + Phosphate  (cytosol)

13. _enolase, EC 4.2.1.11
   D-Glycerate 2-phosphate <-> H2O + Phosphoenolpyruvate  (cytosol)

14. pyruvate kinase, EC 2.7.1.40
   ADP + H+ + Phosphoenolpyruvate -> ATP + Pyruvate  (cytosol)

15. Diphosphoglycerate phosphatase
   2 3-Disphospho-D-glycerate + H2O -> 3-Phospho-D-glycerate + Phosphate  (cytosol)